EMBL GEMs Microbacterium oleivorans NBRC 103075: Reactions with no subsystem
Organism: Microbacterium oleivorans NBRC 103075
14 reactions and 7 genes.

1. Arsenate reductase (thioredoxin) (ASR2), EC 1.20.4.4
   Arsenate + Reduced thioredoxin => Arsenite + H2O + Oxidized thioredoxin  (cytosol)
   Genes: WP_060915511.1

2. Acetohydroxy acid isomeroreductase (KARA1i), EC 1.1.1.86
   (S)-2-Acetolactate + H+ + Nicotinamide adenine dinucleotide phosphate - reduced => (R)-2,3-Dihydroxy-3-methylbutanoate + Nicotinamide adenine dinucleotide phosphate  (cytosol)
   Genes: ilvC [WP_060915167_1]

3. 3-ketoacyl-CoA thiolase (KAT2), EC 2.3.1.9
   3-Oxohexanoyl-CoA + Coenzyme A => Acetyl-CoA + Butanoyl-CoA  (cytosol)
   Genes: BWL13_RS06610 [WP_060915259_1]

4. 3-ketoacyl-CoA thiolase (KAT3), EC 2.3.1.9
   3-Oxooctanoyl-CoA + Coenzyme A => Acetyl-CoA + Hexanoyl-CoA (n-C6:0CoA)  (cytosol)
   Genes: BWL13_RS06610 [WP_060915259_1]

5. 3-ketoacyl-CoA thiolase (KAT4), EC 2.3.1.9
   3-Oxodecanoyl-CoA + Coenzyme A => Acetyl-CoA + Octanoyl-CoA (n-C8:0CoA)  (cytosol)
   Genes: BWL13_RS06610 [WP_060915259_1]

6. 3-ketoacyl-CoA thiolase (KAT5), EC 2.3.1.9
   3-Oxododecanoyl-CoA + Coenzyme A => Acetyl-CoA + Decanoyl-CoA (n-C10:0CoA)  (cytosol)
   Genes: BWL13_RS06610 [WP_060915259_1]

7. 3-ketoacyl-CoA thiolase (KAT6), EC 2.3.1.9
   3-Oxotetradecanoyl-CoA + Coenzyme A => Acetyl-CoA + Dodecanoyl-CoA (n-C12:0CoA)  (cytosol)
   Genes: BWL13_RS06610 [WP_060915259_1]

8. 3-ketoacyl-CoA thiolase (KAT7), EC 2.3.1.9
   3-Oxohexadecanoyl-CoA + Coenzyme A => Acetyl-CoA + Tetradecanoyl-CoA (n-C14:0CoA)  (cytosol)
   Genes: BWL13_RS06610 [WP_060915259_1]

9. Nicotinate phosphoribosyltransferase (NCTPPRT)
   Nicotinate D-ribonucleotide + Diphosphate <=> H+ + Nicotinate + 5-Phospho-alpha-D-ribose 1-diphosphate  (cytosol)
   Genes: WP_060915150.1

10. Phosphoglycerate kinase (PGK_1)
   3-Phospho-D-glyceroyl phosphate + ADP <=> 3-Phospho-D-glycerate + ATP  (cytosol)
   Genes: BWL13_RS05395 [WP_060916243_1]

11. Phosphoglycerate mutase (PGM_1), EC 5.4.2.12
   3-Phospho-D-glycerate <=> D-Glycerate 2-phosphate  (cytosol)
   Genes: WP_060916296.1

12. PPGKr, EC 3.1.3.9
   D-Glucose 6-phosphate + H2O => D-Glucose + Phosphate  (cytosol)
   Genes: ppgK [WP_036308833_1]

13. SCYSSL (SCYSSL_1)
   2 Reduced glutathione + S-Sulfo-L-cysteine <=> L-Cysteine + Oxidized glutathione + H+ + Sulfite  (cytosol)

14. Biomass reaction (Growth)
   0.000215957 10-Formyltetrahydrofolate + 0.497466 L-Alanine + 0.000215957 S-Adenosyl-L-methionine + 0.286451 L-Arginine + 0.233442 L-Asparagine + 0.233442 L-Aspartate + 52.4155 ATP + 0.00504062 Calcium + 0.00504062 Chloride + 0.000557809 Coenzyme A + 9.68419e-05 Co2+ + 0.129292 CTP + 0.000686609 Cu2+ + 0.0886878 L-Cysteine + 0.0253397 DATP + 0.0261638 DCTP + 0.0261638 DGTP + 0.0253397 DTTP + 0.000215957 Flavin adenine dinucleotide oxidized + 0.00650293 Fe2+ + 0.00756142 Fe3+ + 0.254849 L-Glutamine + 0.254849 L-Glutamate + 0.59329 Glycine + 0.208303 GTP + 47.0666 H2O + 0.0917461 L-Histidine + 0.281354 L-Isoleucine + 0.189029 Potassium + 0.436303 L-Leucine + 0.332324 L-Lysine + 0.148832 L-Methionine + 0.00840103 Magnesium + 0.000215957 5,10-Methylenetetrahydrofolate + 0.000669178 Mn2+ + 9.68419e-05 Menaquinol 8 + 0.00177318 Nicotinamide adenine dinucleotide + 0.000432883 Nicotinamide adenine dinucleotide phosphate + 0.179414 L-Phenylalanine + 0.214074 L-Proline + 0.000215957 Pyridoxal 5'-phosphate + 0.000215957 Riboflavin + 0.208977 L-Serine + 0.004201 Sulfate + 0.000215957 5,6,7,8-Tetrahydrofolate + 0.000215957 Thiamine diphosphate + 0.245675 L-Threonine + 0.0550478 L-Tryptophan + 0.133541 L-Tyrosine + 0.0968419 Undecaprenyl-diphospho-N-acetylmuramoyl-(N-acetylglucosamine)-L-ala-D-glu-meso-2,6-diaminopimeloyl-D-ala-D-ala + 0.139553 UTP + 0.409798 L-Valine + 0.000330231 Zinc => 52.2462 ADP + 52.2462 H+ + 52.242 Phosphate + 0.749462 Diphosphate  (cytosol)

Genes: WP_060915511.1, ilvC, BWL13_RS06610, WP_060915150.1, BWL13_RS05395, WP_060916296.1, ppgK